2-Oxocarboxylic acid metabolism - Zobellella denitrificans
KEGG pathway zdf01210
Organism: Zobellella denitrificans (Prokaryotes > Bacteria > other Gammaproteobacteria > Zobellella)
Genes are placed on KEGG's reference pathway by orthology. The organism may not use every step.
Class: Pathway map

2-Oxocarboxylic acids, also called 2-oxo acids and alpha-keto acids, are the most elementary set of metabolites that includes pyruvate (2-oxopropanoate), 2-oxobutanoate, oxaloacetate (2-oxosuccinate) and 2-oxoglutarate. This diagram illustrates the architecture of chain extension and modification reaction modules for 2-oxocarboxylic acids. The chain extension module RM001 is a tricarboxylic pathway where acetyl-CoA derived carbon is used to extend the chain length by one. The chain modification modules RM002 (including RM032) and RM033, together with a reductive amination step (RC00006 or RC00036), generate basic and branched-chain amino acids, respectively. The modification module RM030 is used in the biosynthesis of glucosinolates, a class of plant secondary metabolites, for conversion to oxime followed by addition of thio-glucose moiety. Furthermore, the chain extension from 2-oxoadipate to 2-oxosuberate is followed by coenzyme B biosynthesis in methonogenic archaea.

Valine/isoleucine biosynthesis, pyruvate => valine / 2-oxobutanoate => isoleucine (module M00019, complete in this genome):
1) Pyruvate => (S)-2-Acetolactate. (S)-2-Acetolactate + CO2 <=> 2 Pyruvate (R00226, EC 2.2.1.6). Catalysed by acetolactate synthase I/II/III large subunit: AN401_01630, AN401_14360, AN401_18880; acetolactate synthase I/III small subunit: ilvH (AN401_01635); acetolactate synthase II small subunit: AN401_18875.
2) (S)-2-Acetolactate <=> 3-Hydroxy-3-methyl-2-oxobutanoic acid (R05071, EC 1.1.1.86). Catalysed by ketol-acid reductoisomerase: AN401_17550.
3) 3-Hydroxy-3-methyl-2-oxobutanoic acid => (R)-2,3-Dihydroxy-3-methylbutanoate. (R)-2,3-Dihydroxy-3-methylbutanoate + NADP+ <=> 3-Hydroxy-3-methyl-2-oxobutanoic acid + NADPH + H+ (R04440, EC 1.1.1.86). Catalysed by ketol-acid reductoisomerase: AN401_17550.
  Alternative to steps 2-3: (S)-2-Acetolactate => (R)-2,3-Dihydroxy-3-methylbutanoate. (R)-2,3-Dihydroxy-3-methylbutanoate + NADP+ <=> (S)-2-Acetolactate + NADPH + H+ (R04439, EC 1.1.1.86). Catalysed by ketol-acid reductoisomerase: AN401_17550.
4) (R)-2,3-Dihydroxy-3-methylbutanoate => 3-Methyl-2-oxobutanoic acid. (R)-2,3-Dihydroxy-3-methylbutanoate <=> 3-Methyl-2-oxobutanoic acid + H2O (R04441, EC 4.2.1.9). Catalysed by dihydroxy-acid dehydratase: AN401_00025, AN401_18865.
5) 3-Methyl-2-oxobutanoic acid <=> L-Valine. L-Valine + 2-Oxoglutarate <=> 3-Methyl-2-oxobutanoic acid + L-Glutamate (R01214, EC 2.6.1.42). Catalysed by branched-chain amino acid aminotransferase: AN401_18870.
6) New starting compound: 2-Oxobutanoate => (S)-2-Aceto-2-hydroxybutanoate. Pyruvate + 2-Oxobutanoate <=> (S)-2-Aceto-2-hydroxybutanoate + CO2 (R08648, EC 2.2.1.6). Catalysed by acetolactate synthase I/II/III large subunit: AN401_01630, AN401_14360, AN401_18880; acetolactate synthase I/III small subunit: ilvH; acetolactate synthase II small subunit: AN401_18875.
7) (S)-2-Aceto-2-hydroxybutanoate <=> (R)-3-Hydroxy-3-methyl-2-oxopentanoate (R05069, EC 1.1.1.86). Catalysed by ketol-acid reductoisomerase: AN401_17550.
8) (R)-3-Hydroxy-3-methyl-2-oxopentanoate => (R)-2,3-Dihydroxy-3-methylpentanoate. (R)-2,3-Dihydroxy-3-methylpentanoate + NADP+ <=> (R)-3-Hydroxy-3-methyl-2-oxopentanoate + NADPH + H+ (R05068, EC 1.1.1.86). Catalysed by ketol-acid reductoisomerase: AN401_17550.
9) (R)-2,3-Dihydroxy-3-methylpentanoate => (S)-3-Methyl-2-oxopentanoic acid. (R)-2,3-Dihydroxy-3-methylpentanoate <=> (S)-3-Methyl-2-oxopentanoic acid + H2O (R05070, EC 4.2.1.9). Catalysed by dihydroxy-acid dehydratase: AN401_00025, AN401_18865.
10) (S)-3-Methyl-2-oxopentanoic acid <=> L-Isoleucine. L-Isoleucine + 2-Oxoglutarate <=> (S)-3-Methyl-2-oxopentanoic acid + L-Glutamate (R02199, EC 2.6.1.42). Catalysed by branched-chain amino acid aminotransferase: AN401_18870.

Citrate cycle, first carbon oxidation, oxaloacetate => 2-oxoglutarate (module M00010, complete in this genome):
1) Oxaloacetate + Acetyl-CoA => Citrate. Citrate + CoA <=> Acetyl-CoA + H2O + Oxaloacetate (R00351, EC 2.3.3.1, 2.3.3.5). Catalysed by citrate synthase: gltA (AN401_12160); 2-methylcitrate synthase: AN401_05690.
2) Citrate => Isocitrate. Citrate <=> cis-Aconitate + H2O (R01325, EC 4.2.1.3). Catalysed by aconitate hydratase 2 / 2-methylisocitrate dehydratase: AN401_14075, AN401_15900; aconitate hydratase A / 2-methylisocitrate dehydratase: AN401_06475, AN401_07800. Then: Isocitrate <=> cis-Aconitate + H2O (R01900, EC 4.2.1.3). Catalysed by aconitate hydratase 2 / 2-methylisocitrate dehydratase: AN401_14075, AN401_15900; aconitate hydratase A / 2-methylisocitrate dehydratase: AN401_06475, AN401_07800. Alternatively: Citrate <=> Isocitrate (R01324, EC 4.2.1.3). Catalysed by aconitate hydratase 2 / 2-methylisocitrate dehydratase: AN401_14075, AN401_15900; aconitate hydratase A / 2-methylisocitrate dehydratase: AN401_06475, AN401_07800.
3) Isocitrate => 2-Oxoglutarate. Isocitrate + NADP+ <=> Oxalosuccinate + NADPH + H+ (R01899, EC 1.1.1.42). Catalysed by isocitrate dehydrogenase: AN401_12880, AN401_17080. Then: Oxalosuccinate <=> 2-Oxoglutarate + CO2 (R00268, EC 1.1.1.42). Catalysed by isocitrate dehydrogenase: AN401_12880, AN401_17080. Alternatively: Isocitrate + NADP+ <=> 2-Oxoglutarate + CO2 + NADPH + H+ (R00267, EC 1.1.1.42). Catalysed by isocitrate dehydrogenase: AN401_12880, AN401_17080. Alternatively: Isocitrate + NAD+ <=> 2-Oxoglutarate + CO2 + NADH + H+ (R00709, EC 1.1.1.41). Catalysed by isocitrate dehydrogenase (NAD+): AN401_14115.

Ornithine biosynthesis, glutamate => ornithine (module M00028, complete in this genome):
1) L-Glutamate => N-Acetyl-L-glutamate. Acetyl-CoA + L-Glutamate <=> CoA + N-Acetyl-L-glutamate (R00259, EC 2.3.1.1). Catalysed by argininosuccinate lyase / amino-acid N-acetyltransferase: AN401_17825; amino-acid N-acetyltransferase: AN401_11220.
2) N-Acetyl-L-glutamate => N-Acetyl-L-glutamate 5-phosphate. ATP + N-Acetyl-L-glutamate <=> ADP + N-Acetyl-L-glutamate 5-phosphate (R02649, EC 2.7.2.8). Catalysed by acetylglutamate kinase: AN401_17840.
3) N-Acetyl-L-glutamate 5-phosphate => N-Acetyl-L-glutamate 5-semialdehyde. N-Acetyl-L-glutamate 5-semialdehyde + Orthophosphate + NADP+ <=> N-Acetyl-L-glutamate 5-phosphate + NADPH + H+ (R03443, EC 1.2.1.38). Catalysed by N-acetyl-gamma-glutamyl-phosphate reductase: AN401_17845.
4) N-Acetyl-L-glutamate 5-semialdehyde => N-Acetylornithine. N-Acetylornithine + 2-Oxoglutarate <=> N-Acetyl-L-glutamate 5-semialdehyde + L-Glutamate (R02283, EC 2.6.1.11). Catalysed by acetylornithine/N-succinyldiaminopimelate aminotransferase: AN401_15025.
5) N-Acetylornithine => L-Ornithine. N-Acetylornithine + H2O <=> Acetate + L-Ornithine (R00669, EC 3.5.1.16). Catalysed by acetylornithine deacetylase: AN401_17850.

Leucine biosynthesis, 2-oxoisovalerate => 2-oxoisocaproate (module M00432, complete in this genome):
1) 3-Methyl-2-oxobutanoic acid + Acetyl-CoA => alpha-Isopropylmalate. alpha-Isopropylmalate + CoA <=> Acetyl-CoA + 3-Methyl-2-oxobutanoic acid + H2O (R01213, EC 2.3.3.13). Catalysed by 2-isopropylmalate synthase: AN401_01625.
2) alpha-Isopropylmalate => (2R,3S)-3-Isopropylmalate. alpha-Isopropylmalate <=> 2-Isopropylmaleate + H2O (R03968, EC 4.2.1.33). Catalysed by 3-isopropylmalate/(R)-2-methylmalate dehydratase large subunit: AN401_01615; 3-isopropylmalate/(R)-2-methylmalate dehydratase small subunit: leuD (AN401_01610). Then: (2R,3S)-3-Isopropylmalate <=> 2-Isopropylmaleate + H2O (R04001, EC 4.2.1.33). Catalysed by 3-isopropylmalate/(R)-2-methylmalate dehydratase large subunit: AN401_01615; 3-isopropylmalate/(R)-2-methylmalate dehydratase small subunit: leuD.
3) (2R,3S)-3-Isopropylmalate => 4-Methyl-2-oxopentanoate. (2R,3S)-3-Isopropylmalate + NAD+ <=> (2S)-2-Isopropyl-3-oxosuccinate + NADH + H+ (R04426, EC 1.1.1.85). Catalysed by 3-isopropylmalate dehydrogenase: AN401_01620, AN401_07780. Then: 4-Methyl-2-oxopentanoate + CO2 <=> (2S)-2-Isopropyl-3-oxosuccinate (R01652). Non-enzymatic.

Ectoine biosynthesis, aspartate => ectoine (module M00033, complete in this genome):
1) L-Aspartate => 4-Phospho-L-aspartate. ATP + L-Aspartate <=> ADP + 4-Phospho-L-aspartate (R00480, EC 2.7.2.4). Catalysed by aspartate kinase: AN401_08190, AN401_11225.
2) 4-Phospho-L-aspartate => L-Aspartate 4-semialdehyde. L-Aspartate 4-semialdehyde + Orthophosphate + NADP+ <=> 4-Phospho-L-aspartate + NADPH + H+ (R02291, EC 1.2.1.11). Catalysed by aspartate-semialdehyde dehydrogenase: AN401_13950.
3) L-Aspartate 4-semialdehyde => L-2,4-Diaminobutanoate. L-Glutamate + L-Aspartate 4-semialdehyde <=> 2-Oxoglutarate + L-2,4-Diaminobutanoate (R06977, EC 2.6.1.76). Catalysed by diaminobutyrate-2-oxoglutarate transaminase: AN401_08180.
4) L-2,4-Diaminobutanoate => N(gamma)-Acetyldiaminobutyrate. L-2,4-Diaminobutanoate + Acetyl-CoA <=> N(gamma)-Acetyldiaminobutyrate + CoA (R06978, EC 2.3.1.178). Catalysed by L-2,4-diaminobutyric acid acetyltransferase: AN401_08175.
5) N(gamma)-Acetyldiaminobutyrate => Ectoine. N(gamma)-Acetyldiaminobutyrate <=> H2O + Ectoine (R06979, EC 4.2.1.108). Catalysed by L-ectoine synthase: AN401_08185.

Isoleucine biosynthesis, pyruvate => 2-oxobutanoate (module M00535, partly present):
1) Pyruvate => (R)-2-Methylmalate. Reaction R07399. No gene is listed for this step.
2) (R)-2-Methylmalate => 2-Methylmaleate. (R)-2-Methylmalate <=> 2-Methylmaleate + H2O (R03896, EC 4.2.1.35). Catalysed by 3-isopropylmalate/(R)-2-methylmalate dehydratase large subunit: AN401_01615; 3-isopropylmalate/(R)-2-methylmalate dehydratase small subunit: leuD.
3) 2-Methylmaleate => D-erythro-3-Methylmalate. 2-Methylmaleate + H2O <=> D-erythro-3-Methylmalate (R03898, EC 4.2.1.35). Catalysed by 3-isopropylmalate/(R)-2-methylmalate dehydratase large subunit: AN401_01615; 3-isopropylmalate/(R)-2-methylmalate dehydratase small subunit: leuD.
4) D-erythro-3-Methylmalate => 2-Oxobutanoate. 2-Oxobutanoate + CO2 + NADH + H+ <=> D-erythro-3-Methylmalate + NAD+ (R00994, EC 1.1.1.85). Catalysed by 3-isopropylmalate dehydrogenase: AN401_01620, AN401_07780.

Further reactions:
  2-Oxoglutarate <=> L-Glutamate. L-Alanine + 2-Oxoglutarate <=> Pyruvate + L-Glutamate (R00258, EC 2.6.1.2). Catalysed by alanine-synthesizing transaminase: AN401_13030.
  2-Oxoglutarate => Succinyl-CoA. 2-Oxoglutarate + CoA + NAD+ <=> Succinyl-CoA + CO2 + NADH + H+ (R08549, EC 1.2.1.105). Catalysed by 2-oxoglutarate dehydrogenase E1 component: AN401_12135; dihydrolipoyl dehydrogenase: AN401_15505, AN401_15920; 2-oxoglutarate dehydrogenase E2 component (dihydrolipoamide succinyltransferase): AN401_12130.
  2-Oxoadipate => Glutaryl-CoA. 2-Oxoadipate + CoA + NAD+ <=> Glutaryl-CoA + CO2 + NADH + H+ (R01933, EC 1.2.1.-). Catalysed by dihydrolipoyl dehydrogenase: AN401_15505, AN401_15920; 2-oxoglutarate dehydrogenase E2 component (dihydrolipoamide succinyltransferase): AN401_12130.
  2-Oxoadipate <=> L-2-Aminoadipate. L-2-Aminoadipate + 2-Oxoglutarate <=> 2-Oxoadipate + L-Glutamate (R01939, EC 2.6.1.39). Catalysed by 2-aminoadipate transaminase: AN401_15985.
  Pyruvate => Acetyl-CoA. Pyruvate + CoA + NAD+ <=> Acetyl-CoA + CO2 + NADH + H+ (R00209, EC 1.2.1.104). Catalysed by pyruvate dehydrogenase E1 component subunit alpha: AN401_10010; pyruvate dehydrogenase E1 component subunit beta: AN401_10005; pyruvate dehydrogenase E1 component: aceE (AN401_15930); dihydrolipoyl dehydrogenase: AN401_15505, AN401_15920; pyruvate dehydrogenase E2 component (dihydrolipoyllysine-residue acetyltransferase): AN401_10000, aceF (AN401_15925).
  3-Methyl-2-oxobutanoic acid => 2-Methylpropanoyl-CoA. 3-Methyl-2-oxobutanoic acid + CoA + NAD+ <=> 2-Methylpropanoyl-CoA + CO2 + NADH + H+ (R01210, EC 1.2.1.25). Catalysed by 2-oxoisovalerate dehydrogenase E1 component subunit alpha: AN401_13235; 2-oxoisovalerate dehydrogenase E1 component subunit beta: AN401_13230; dihydrolipoyl dehydrogenase: AN401_15505, AN401_15920; 2-oxoisovalerate dehydrogenase E2 component (dihydrolipoyl transacylase): AN401_13225.
  2-Oxobutanoate <=> (S)-2-Aminobutanoate. (S)-2-Aminobutanoate + 2-Oxoglutarate <=> 2-Oxobutanoate + L-Glutamate (R10991, EC 2.6.1.42). Catalysed by branched-chain amino acid aminotransferase: AN401_18870.
  (S)-3-Methyl-2-oxopentanoic acid => (S)-2-Methylbutanoyl-CoA. (S)-3-Methyl-2-oxopentanoic acid + CoA + NAD+ <=> (S)-2-Methylbutanoyl-CoA + CO2 + NADH + H+ (R03171, EC 1.2.1.25). Catalysed by 2-oxoisovalerate dehydrogenase E1 component subunit alpha: AN401_13235; 2-oxoisovalerate dehydrogenase E1 component subunit beta: AN401_13230; dihydrolipoyl dehydrogenase: AN401_15505, AN401_15920; 2-oxoisovalerate dehydrogenase E2 component (dihydrolipoyl transacylase): AN401_13225.
  alpha-Isopropylmalate => (2R,3S)-3-Isopropylmalate. (2R,3S)-3-Isopropylmalate <=> alpha-Isopropylmalate (R10170, EC 4.2.1.33). Catalysed by 3-isopropylmalate/(R)-2-methylmalate dehydratase large subunit: AN401_01615; 3-isopropylmalate/(R)-2-methylmalate dehydratase small subunit: leuD.
  (2R,3S)-3-Isopropylmalate => 4-Methyl-2-oxopentanoate. (2R,3S)-3-Isopropylmalate + NAD+ <=> 4-Methyl-2-oxopentanoate + CO2 + NADH + H+ (R10052, EC 1.1.1.85). Catalysed by 3-isopropylmalate dehydrogenase: AN401_01620, AN401_07780.
  4-Methyl-2-oxopentanoate <=> L-Leucine. L-Leucine + 2-Oxoglutarate <=> 4-Methyl-2-oxopentanoate + L-Glutamate (R01090, EC 2.6.1.42). Catalysed by branched-chain amino acid aminotransferase: AN401_18870.
  4-Methyl-2-oxopentanoate => 3-Methylbutanoyl-CoA. 4-Methyl-2-oxopentanoate + CoA + NAD+ <=> 3-Methylbutanoyl-CoA + CO2 + NADH + H+ (R01651, EC 1.2.1.25). Catalysed by 2-oxoisovalerate dehydrogenase E1 component subunit alpha: AN401_13235; 2-oxoisovalerate dehydrogenase E1 component subunit beta: AN401_13230; dihydrolipoyl dehydrogenase: AN401_15505, AN401_15920; 2-oxoisovalerate dehydrogenase E2 component (dihydrolipoyl transacylase): AN401_13225.
  L-Alanine <=> Pyruvate. L-Alanine + Glyoxylate <=> Pyruvate + Glycine (R00369, EC 2.6.1.44, 2.6.1.-). Catalysed by alanine-glyoxylate transaminase / serine-glyoxylate transaminase / serine-pyruvate transaminase: AN401_02935; 2-aminoadipate transaminase: AN401_15985.
  2-(2'-Methylthio)ethylmalic acid <=> 3-(2'-Methylthio)ethylmalic acid (R08620, EC 4.2.1.170). Catalysed by 3-isopropylmalate/(R)-2-methylmalate dehydratase large subunit: AN401_01615.
  Links 2-Oxo-5-methylthiopentanoic acid and Homomethionine. 2-Oxo-5-methylthiopentanoic acid + L-Amino acid <=> Homomethionine + 2-Oxo acid (R08622, EC 2.6.1.-). Catalysed by branched-chain amino acid aminotransferase: AN401_18870.
  2-(3'-Methylthio)propylmalic acid <=> 3-(3'-Methylthio)propylmalic acid (R08624, EC 4.2.1.170). Catalysed by 3-isopropylmalate/(R)-2-methylmalate dehydratase large subunit: AN401_01615.
  Links 2-Oxo-6-methylthiohexanoic acid and Dihomomethionine. 2-Oxo-6-methylthiohexanoic acid + L-Amino acid <=> Dihomomethionine + 2-Oxo acid (R08626, EC 2.6.1.-). Catalysed by branched-chain amino acid aminotransferase: AN401_18870.
  2-(4'-Methylthio)butylmalic acid <=> 3-(4'-Methylthio)butylmalic acid (R08628, EC 4.2.1.170). Catalysed by 3-isopropylmalate/(R)-2-methylmalate dehydratase large subunit: AN401_01615.
  2-(5'-Methylthio)pentylmalic acid <=> 3-(5'-Methylthio)pentylmalic acid (R08634, EC 4.2.1.170). Catalysed by 3-isopropylmalate/(R)-2-methylmalate dehydratase large subunit: AN401_01615.
  2-(6'-Methylthio)hexylmalic acid <=> 3-(6'-Methylthio)hexylmalic acid (R08641, EC 4.2.1.170). Catalysed by 3-isopropylmalate/(R)-2-methylmalate dehydratase large subunit: AN401_01615.
  2-(7'-Methylthio)heptylmalic acid <=> 3-(7'-Methylthio)heptylmalic acid (R08645, EC 4.2.1.170). Catalysed by 3-isopropylmalate/(R)-2-methylmalate dehydratase large subunit: AN401_01615.

Modules complete in this genome:
  Valine/isoleucine biosynthesis, pyruvate => valine / 2-oxobutanoate => isoleucine (M00019)
  Ornithine biosynthesis, glutamate => ornithine (M00028)
  Ectoine biosynthesis, aspartate => ectoine (M00033)
  Citrate cycle, first carbon oxidation, oxaloacetate => 2-oxoglutarate (M00010)
  Citrate cycle, second carbon oxidation, 2-oxoglutarate => oxaloacetate (M00011)
  Leucine biosynthesis, 2-oxoisovalerate => 2-oxoisocaproate (M00432)
  Pyruvate oxidation, pyruvate => acetyl-CoA (M00307)
